Glycine, serine and threonine metabolism in Chloroflexus aggregans (strain MD-66 / DSM 9485)
Subsystem of Path2Models BMID000000141602, a genome-scale metabolic model of Chloroflexus aggregans (strain MD-66 / DSM 9485). It holds 33 reactions and 65 genes.
The model assigns no subsystems; reactions are grouped by the KEGG pathway of their KEGG reaction, so a group may be only a fragment of its pathway. Arrows are two-way because the pipeline did not curate directions.

- ATP + L-aspartate(1-) ⇌ 4-phosphonato-L-aspartic acid(2-) + ADP in the intracellular. ATP:L-aspartate 4-phosphotransferase (EC 2.7.2.4), encoded by Cagg_1820 or MetaCyc_GHS8_3260_MONOMER or MetaCyc_GHS8_1842_MONOMER.
- H(+) + 4-phosphonato-L-aspartic acid(2-) + NADPH ⇌ L-aspartate 4-semialdehyde + NADP(+) + phosphate in the intracellular. L-Aspartate-4-semialdehyde:NADP+ oxidoreductase (phosphorylating) (EC 1.2.1.11), encoded by Cagg_0148 or MetaCyc_GHS8_150_MONOMER.
- H(+) + NADH(2-) + L-aspartate 4-semialdehyde ⇌ L-homoserine zwitterion + NAD(+) in the intracellular. L-Homoserine:NAD+ oxidoreductase (EC 1.1.1.3), encoded by Cagg_1017 or Cagg_2574.
- H(+) + O-phosphonato-L-homoserine(2-) + ADP ⇌ ATP + L-homoserine zwitterion in the intracellular. ATP:L-homoserine O-phosphotransferase (EC 2.7.1.39), encoded by Cagg_0714 or MetaCyc_GHS8_721_MONOMER.
- H(+) + L-aspartate 4-semialdehyde + NADPH ⇌ L-homoserine zwitterion + NADP(+) in the intracellular. L-homoserine:NADP+ oxidoreductase (EC 1.1.1.3), encoded by Cagg_1017 or Cagg_2574 or MetaCyc_GHS8_1027_MONOMER or MetaCyc_GHS8_2609_MONOMER.
- H(+) + 3-hydroxypyruvate + NADPH ⇌ D-glycerate + NADP(+) in the intracellular. D-Glycerate:NADP+ 2-oxidoreductase (EC 1.1.1.79, 1.1.1.81, 1.1.1.92), encoded by Cagg_3389 or Cagg_2722 or MetaCyc_GHS8_3435_MONOMER.
- H(+) + NADH(2-) + 3-hydroxypyruvate ⇌ D-glycerate + NAD(+) in the intracellular. D-Glycerate:NAD+ 2-oxidoreductase (EC 1.1.1.26, 1.1.1.29, 1.1.1.79, 1.1.1.81), encoded by Cagg_3389 or Cagg_2722.
- H(+) + 3-phospho-D-glycerate + ADP ⇌ D-glycerate + ATP in the intracellular. ATP:(R)-glycerate 3-phosphotransferase (EC 2.7.1.31), encoded by MetaCyc_GHS8_3435_MONOMER.
- H(+) + 2-phospho-D-glycerate + ADP ⇌ D-glycerate + ATP in the intracellular. ATP:(R)-glycerate 2-phosphotransferase (EC 2.7.1.165, 2.7.1.31), encoded by MetaCyc_GHS8_3435_MONOMER.
- H(+) + NADH(2-) + 3-phospho-hydroxypyruvate ⇌ 3-phospho-D-glycerate + NAD(+) in the intracellular. 3-Phospho-D-glycerate:NAD+ 2-oxidoreductase (EC 1.1.1.95), encoded by Cagg_3620 or MetaCyc_GHS8_3671_MONOMER.
- 3-phospho-D-glycerate ⇌ 2-phospho-D-glycerate in the intracellular. 2-Phospho-D-glycerate 2,3-phosphomutase (EC 5.4.2.1, 5.4.2.4), encoded by Cagg_0267 or Cagg_0398 or Cagg_0909 or Cagg_1694 or Cagg_1890 or Cagg_2177 or Cagg_3375 or Cagg_3578 or MetaCyc_GHS8_268_MONOMER or MetaCyc_GHS8_400_MONOMER or MetaCyc_GHS8_918_MONOMER or MetaCyc_GHS8_1716_MONOMER or MetaCyc_GHS8_2206_MONOMER or MetaCyc_GHS8_3421_MONOMER or MetaCyc_GHS8_3629_MONOMER or MetaCyc_GHS8_1913_MONOMER.
- H(+) + NADH(2-) + lipoylprotein ⇌ dihydrolipoylprotein + NAD(+) in the intracellular. dihydrolipoylprotein:NAD+ oxidoreductase (EC 1.8.1.4), encoded by Cagg_1128 or Cagg_1323.
- NH4(+) + dihydrolipoylprotein + (6R)-5,10-methylenetetrahydrofolate ⇌ (6S)-5,6,7,8-tetrahydrofolate + S(8)-aminomethyldihydrolipoylprotein in the intracellular. S-aminomethyldihydrolipoylprotein:(6S)-tetrahydrofolate aminomethyltransferase (ammonia-forming) (EC 2.1.2.10), encoded by Cagg_0253 or Cagg_3468.
- CO(2) + S(8)-aminomethyldihydrolipoylprotein ⇌ glycine + lipoylprotein in the intracellular. glycine:lipoylprotein oxidoreductase (decarboxylating and acceptor-aminomethylating) (EC 1.4.4.2), encoded by Cagg_0249 or Cagg_0251.
- glycine + acetaldehyde ⇌ L-allothreonine zwitterion in the intracellular. L-Allothreonine acetaldehyde-lyase (EC 4.1.2.48, 4.1.2.49, 4.1.2.5), encoded by Cagg_1282.
- H2O + sarcosine + dioxygen ⇌ hydrogen peroxide + glycine + formaldehyde in the intracellular. sarcosine:oxygen oxidoreductase (demethylating) (EC 1.5.3.1), encoded by Cagg_0304 or Cagg_3120.
- H2O + Electron-transferring flavoprotein + sarcosine ⇌ a reduced electron-transfer flavoprotein + glycine + formaldehyde in the intracellular. sarcosine:electron-transfer flavoprotein oxidoreductase (demethylating) (EC 1.5.8.3), encoded by Cagg_0304 or Cagg_3120.
- (6R)-5,10-methylenetetrahydrofolate + H2O + glycine ⇌ L-serine + (6S)-5,6,7,8-tetrahydrofolate in the intracellular. 5,10-Methylenetetrahydrofolate:glycine hydroxymethyltransferase (EC 2.1.2.1), encoded by Cagg_3468 or Cagg_0253 or MetaCyc_GHS8_3517_MONOMER.
- NH4(+) + pyruvate ⇌ L-serine in the intracellular. L-serine ammonia-lyase (EC 4.2.1.13, 4.3.1.15, 4.3.1.17, 4.3.1.19), encoded by Cagg_0043 or Cagg_1280 or Cagg_2325.
- H2O + D-glyceraldehyde 3-phosphate + L-tryptophan zwitterion ⇌ L-serine + (1S,2R)-1-C-(indol-3-yl)glycerol 3-phosphate(2-) in the intracellular. L-serine hydro-lyase [adding 1-C-(indol-3-yl)glycerol 3-phosphate; L-tryptophan and glyceraldehyde-3-phosphate-forming] (EC 4.2.1.20), encoded by Cagg_2123 or Cagg_2808 or Cagg_3701 or MetaCyc_GHS8_2152_MONOMER or MetaCyc_GHS8_3753_MONOMER or MetaCyc_GHS8_2845_MONOMER.
- L-serine + glyoxylate ⇌ glycine + 3-hydroxypyruvate in the intracellular. L-Serine:glyoxylate aminotransferase (EC 2.6.1.45), encoded by Cagg_3468.
- glycine + acetaldehyde ⇌ L-threonine zwitterion in the intracellular. L-threonine acetaldehyde-lyase (glycine-forming) (EC 4.1.2.48, 4.1.2.5), encoded by Cagg_1282 or MetaCyc_GHS8_1295_MONOMER.
- NH4(+) + 2-oxobutanoate ⇌ L-threonine zwitterion in the intracellular. L-threonine ammonia-lyase (2-oxobutanoate-forming) (EC 4.3.1.19), encoded by Cagg_0043 or Cagg_1280 or Cagg_2325 or MetaCyc_GHS8_44_MONOMER or MetaCyc_GHS8_1293_MONOMER.
- O-phosphonato-L-homoserine(2-) + H2O ⇌ L-threonine zwitterion + phosphate in the intracellular. O-phospho-L-homoserine phosphate-lyase (adding water;L-threonine-forming) (EC 4.2.3.1, 4.2.99.2), encoded by Cagg_1836 or MetaCyc_GHS8_1858_MONOMER.
- 2 H(+) + NADH(2-) + L-2-amino-3-oxobutanoate ⇌ L-threonine zwitterion + NAD(+) in the intracellular. L-threonine:NAD+ oxidoreductase (EC 1.1.1.103), encoded by MetaCyc_GHS8_1740_MONOMER.
- H(+) + CoA + L-2-amino-3-oxobutanoate ⇌ acetyl-CoA(4-) + glycine in the intracellular. Acetyl-CoA:glycine C-acetyltransferase (EC 2.3.1.29, 2.3.1.37), encoded by Cagg_0385 or MetaCyc_GHS8_387_MONOMER.
- H(+) + CMP + 3-sn-phosphatidyl-L-serine ⇌ a CDP-diacylglycerol + L-serine in the intracellular. CDP-diacylglycerol:L-serine 3-phosphatidyltransferase (EC 2.7.8.8), no gene assigned.
- H2O + O-phospho-L-serine ⇌ L-serine + phosphate in the intracellular. O-phospho-L-serine phosphohydrolase (EC 3.1.3.2, 3.1.3.26, 3.1.3.3, 3.1.3.8), no gene assigned.
- H2O + L-cystathionine dizwitterion ⇌ homocysteine zwitterion + L-serine in the intracellular. L-serine hydro-lyase (adding homocysteine; L-cystathionine-forming) (EC 4.2.1.22), encoded by MetaCyc_GHS8_2048_MONOMER.
- homocysteine zwitterion + betaine ⇌ N,N-dimethylglycine zwitterion + L-methionine zwitterion in the intracellular. Trimethylaminoacetate:L-homosysteine S-methyltransferase (EC 2.1.1.5), encoded by Cagg_0032 or Cagg_0866.
- 2-oxoglutarate + O-phospho-L-serine ⇌ 3-phospho-hydroxypyruvate + L-glutamate in the intracellular. 3-Phosphoserine:2-oxoglutarate aminotransferase (EC 2.6.1.52), encoded by Cagg_2443 or MetaCyc_GHS8_2476_MONOMER.
- H2O + L-cystathionine dizwitterion ⇌ NH4(+) + 2-oxobutanoate + L-cysteine zwitterion in the intracellular. L-cystathionine cysteine-lyase (deaminating; 2-oxobutanoate-forming) (EC 4.4.1.1), encoded by MetaCyc_GHS8_2048_MONOMER.
- NH4(+) + hydrogen peroxide + methylglyoxal ⇌ ammonioacetone + H2O + dioxygen in the intracellular. aminoacetone:oxygen oxidoreductase(deaminating) (EC 1.4.3.21, 1.4.3.4), encoded by Cagg_2535.

Genes: Cagg_0267, Cagg_0398, Cagg_0909, Cagg_1694, Cagg_1890, Cagg_2177, Cagg_3375, Cagg_3578, MetaCyc_GHS8_268_MONOMER, MetaCyc_GHS8_400_MONOMER, MetaCyc_GHS8_918_MONOMER, MetaCyc_GHS8_1716_MONOMER, MetaCyc_GHS8_2206_MONOMER, MetaCyc_GHS8_3421_MONOMER, MetaCyc_GHS8_3629_MONOMER, MetaCyc_GHS8_1913_MONOMER, Cagg_3620, MetaCyc_GHS8_3671_MONOMER, Cagg_1282, Cagg_1820, MetaCyc_GHS8_3260_MONOMER, MetaCyc_GHS8_1842_MONOMER, Cagg_2443, MetaCyc_GHS8_2476_MONOMER, Cagg_0304, Cagg_3120, Cagg_3468, Cagg_0253, MetaCyc_GHS8_3517_MONOMER, Cagg_0043, Cagg_1280, Cagg_2325, MetaCyc_GHS8_44_MONOMER, MetaCyc_GHS8_1293_MONOMER, MetaCyc_GHS8_1295_MONOMER, Cagg_1836, MetaCyc_GHS8_1858_MONOMER, Cagg_0385, MetaCyc_GHS8_387_MONOMER, Cagg_0148, MetaCyc_GHS8_150_MONOMER, Cagg_0714, MetaCyc_GHS8_721_MONOMER, Cagg_0249, Cagg_0251, Cagg_1017, Cagg_2574, MetaCyc_GHS8_1027_MONOMER, MetaCyc_GHS8_2609_MONOMER, Cagg_2535, Cagg_3389, Cagg_2722, MetaCyc_GHS8_3435_MONOMER, Cagg_1128, Cagg_1323, Cagg_2123, Cagg_2808, Cagg_3701, MetaCyc_GHS8_2152_MONOMER, MetaCyc_GHS8_3753_MONOMER, MetaCyc_GHS8_2845_MONOMER, Cagg_0032, Cagg_0866, MetaCyc_GHS8_2048_MONOMER, MetaCyc_GHS8_1740_MONOMER